A KEGG organism pathway
Organism: Sporosarcina sp. ANT_H38 (Prokaryotes > Bacteria > Bacilli > Sporosarcina)
Derived from the reference map by orthology, which does not show that the pathway is active here.
Only part of this genome's gene assignments is listed here.

[Reactions]
  Acetyl-CoA <=> Acetoacetyl-CoA. 2 Acetyl-CoA <=> CoA + Acetoacetyl-CoA (R00238, EC 2.3.1.9). Catalysed by acetyl-CoA C-acetyltransferase: paaJ (GGGNBK_03640), paaJ (GGGNBK_08305).
  Succinate semialdehyde => Succinate. Succinate semialdehyde + NAD+ + H2O <=> Succinate + NADH + H+ (R00713, EC 1.2.1.16). Catalysed by succinate-semialdehyde dehydrogenase / glutarate-semialdehyde dehydrogenase: adhE (GGGNBK_09335).
  Succinate semialdehyde => Succinate. Succinate semialdehyde + NADP+ + H2O <=> Succinate + NADPH + H+ (R00714, EC 1.2.1.16, 1.2.1.79). Catalysed by succinate-semialdehyde dehydrogenase / glutarate-semialdehyde dehydrogenase: adhE.
  Acetoacetate <=> Acetoacetyl-CoA. Succinyl-CoA + Acetoacetate <=> Succinate + Acetoacetyl-CoA (R00410, EC 2.8.3.5). Catalysed by 3-oxoacid CoA-transferase subunit A: atoD (GGGNBK_16055); 3-oxoacid CoA-transferase subunit B: atoA (GGGNBK_16050).
  Succinate <=> Fumarate. Quinone + Succinate <=> Hydroquinone + Fumarate (R02164, EC 1.3.5.1). Catalysed by succinate dehydrogenase flavoprotein subunit: sdhA (GGGNBK_15155); succinate dehydrogenase iron-sulfur subunit: sdhB (GGGNBK_15150); succinate dehydrogenase cytochrome b subunit: sdhC (GGGNBK_15160).
  Pyruvate => (S)-2-Acetolactate. (S)-2-Acetolactate + CO2 <=> 2 Pyruvate (R00226, EC 2.2.1.6). Catalysed by acetolactate synthase I/II/III large subunit: ilvB (GGGNBK_04940), ilvB (GGGNBK_05670); acetolactate synthase I/III small subunit: ilvN (GGGNBK_05675).
  Butanoyl-CoA <=> Butanoylphosphate. Butanoyl-CoA + Orthophosphate <=> CoA + Butanoylphosphate (R01174, EC 2.3.1.19). Catalysed by phosphate butyryltransferase: yqiS (GGGNBK_10780).
  Butanoyl-CoA => Crotonoyl-CoA. Butanoyl-CoA + FAD <=> FADH2 + Crotonoyl-CoA (R01175, EC 1.3.8.1). Catalysed by butyryl-CoA dehydrogenase: aidB (GGGNBK_03655).
  Butanoic acid <=> Butanoylphosphate. ATP + Butanoic acid <=> ADP + Butanoylphosphate (R01688, EC 2.7.2.7). Catalysed by butyrate kinase: buk (GGGNBK_10790).
  Crotonoyl-CoA <=> (S)-3-Hydroxybutanoyl-CoA. (S)-3-Hydroxybutanoyl-CoA <=> Crotonoyl-CoA + H2O (R03026, EC 4.2.1.150, 4.2.1.17). Catalysed by enoyl-CoA hydratase: GGGNBK_09380; short-chain-enoyl-CoA hydratase: caiD (GGGNBK_06190).
  (S)-3-Hydroxybutanoyl-CoA <=> Acetoacetyl-CoA. (S)-3-Hydroxybutanoyl-CoA + NAD+ <=> Acetoacetyl-CoA + NADH + H+ (R01975, EC 1.1.1.35). Catalysed by 3-hydroxyacyl-CoA dehydrogenase: fadB (GGGNBK_19145).
  (S)-3-Hydroxybutanoyl-CoA <=> Acetoacetyl-CoA. (S)-3-Hydroxybutanoyl-CoA + NADP+ <=> Acetoacetyl-CoA + NADPH + H+ (R01976, EC 1.1.1.157). Catalysed by 3-hydroxybutyryl-CoA dehydrogenase: fadB (GGGNBK_03645), fadB (GGGNBK_09395).
  Succinyl-CoA <=> Succinate. Succinyl-CoA + Acetate <=> Acetyl-CoA + Succinate (R10343, EC 2.8.3.18). Catalysed by succinyl-CoA:acetate CoA-transferase: aCH1 (GGGNBK_00930).

This pathway is Butanoate metabolism - Sporosarcina sp. ANT_H38.
KEGG pathway spoh00650
Class: Metabolism > Carbohydrate metabolism
